Valine, leucine and isoleucine degradation - Arthrobacter sp. 7749
KEGG pathway artq00280
Organism: Arthrobacter sp. 7749 (Prokaryotes > Bacteria > Actinomycetota > Arthrobacter)
Derived from the reference map by orthology, which does not show that the pathway is active here.
Class: Metabolism > Amino acid metabolism

[Leucine degradation, leucine => acetoacetate + acetyl-CoA (module M00036, partly present)]
1. L-Leucine <=> 4-Methyl-2-oxopentanoate. L-Leucine + 2-Oxoglutarate <=> 4-Methyl-2-oxopentanoate + L-Glutamate (R01090, EC 2.6.1.42). Catalysed by branched-chain amino acid aminotransferase: CGQ24_11875.
2. 4-Methyl-2-oxopentanoate + Enzyme N6-(lipoyl)lysine => [Dihydrolipoyllysine-residue (2-methylpropanoyl)transferase] S-(3-methylbutanoyl)dihydrolipoyllysine. 4-Methyl-2-oxopentanoate + Thiamin diphosphate <=> 3-Methyl-1-hydroxybutyl-ThPP + CO2 (R07601, EC 1.2.4.4). Catalysed by 2-oxoisovalerate dehydrogenase E1 component subunit alpha: pdhA (CGQ24_03300), CGQ24_06060, CGQ24_14345; 2-oxoisovalerate dehydrogenase E1 component subunit beta: CGQ24_03305, CGQ24_06065, CGQ24_14340. Then: 3-Methyl-1-hydroxybutyl-ThPP + Enzyme N6-(lipoyl)lysine <=> [Dihydrolipoyllysine-residue (2-methylpropanoyl)transferase] S-(3-methylbutanoyl)dihydrolipoyllysine + Thiamin diphosphate (R07602, EC 1.2.4.4). Catalysed by 2-oxoisovalerate dehydrogenase E1 component subunit alpha: pdhA, CGQ24_06060, CGQ24_14345; 2-oxoisovalerate dehydrogenase E1 component subunit beta: CGQ24_03305, CGQ24_06065, CGQ24_14340.
3. [Dihydrolipoyllysine-residue (2-methylpropanoyl)transferase] S-(3-methylbutanoyl)dihydrolipoyllysine => 3-Methylbutanoyl-CoA + Enzyme N6-(dihydrolipoyl)lysine. 3-Methylbutanoyl-CoA + Enzyme N6-(dihydrolipoyl)lysine <=> CoA + [Dihydrolipoyllysine-residue (2-methylpropanoyl)transferase] S-(3-methylbutanoyl)dihydrolipoyllysine (R04097, EC 2.3.1.168). Catalysed by 2-oxoisovalerate dehydrogenase E2 component (dihydrolipoyl transacylase): CGQ24_03310, CGQ24_06070, CGQ24_14335.
4. Enzyme N6-(dihydrolipoyl)lysine => Enzyme N6-(lipoyl)lysine. Enzyme N6-(dihydrolipoyl)lysine + NAD+ <=> Enzyme N6-(lipoyl)lysine + NADH + H+ (R07618, EC 1.8.1.4). Catalysed by dihydrolipoyl dehydrogenase: lpdA (CGQ24_07955).
5. From the product of step 3: 3-Methylbutanoyl-CoA => 3-Methylcrotonyl-CoA. Reaction R04095. No gene is listed for this step.
6. 3-Methylcrotonyl-CoA => 3-Methylglutaconyl-CoA. ATP + 3-Methylcrotonyl-CoA + HCO3- <=> ADP + Orthophosphate + 3-Methylglutaconyl-CoA (R04138, EC 6.4.1.4). Catalysed by 3-methylcrotonyl-CoA carboxylase alpha subunit: CGQ24_01650; 3-methylcrotonyl-CoA carboxylase beta subunit: CGQ24_01655.
7. 3-Methylglutaconyl-CoA <=> (S)-3-Hydroxy-3-methylglutaryl-CoA. Reaction R02085. No gene is listed for this step.
8. (S)-3-Hydroxy-3-methylglutaryl-CoA => Acetoacetate. (S)-3-Hydroxy-3-methylglutaryl-CoA <=> Acetyl-CoA + Acetoacetate (R01360, EC 4.1.3.4). Catalysed by hydroxymethylglutaryl-CoA lyase: CGQ24_00665, CGQ24_01330.

[Further reactions]
Propanoyl-CoA => (S)-Methylmalonyl-CoA. ATP + Propanoyl-CoA + HCO3- <=> ADP + Orthophosphate + (S)-Methylmalonyl-CoA (R01859, EC 6.4.1.3). Catalysed by acetyl-CoA/propionyl-CoA/long-chain acyl-CoA carboxylase, biotin carboxylase, biotin carboxyl carrier protein: CGQ24_04050, CGQ24_14995; propionyl-CoA/long-chain acyl-CoA carboxylase carboxyl transferase subunit: CGQ24_14895.
3-Methyl-2-oxobutanoic acid + Thiamin diphosphate => 2-Methyl-1-hydroxypropyl-ThPP. 3-Methyl-2-oxobutanoic acid + Thiamin diphosphate <=> 2-Methyl-1-hydroxypropyl-ThPP + CO2 (R07599, EC 1.2.4.4). Catalysed by 2-oxoisovalerate dehydrogenase E1 component subunit alpha: pdhA, CGQ24_06060, CGQ24_14345; 2-oxoisovalerate dehydrogenase E1 component subunit beta: CGQ24_03305, CGQ24_06065, CGQ24_14340.
2-Methyl-1-hydroxypropyl-ThPP + Enzyme N6-(lipoyl)lysine <=> [Dihydrolipoyllysine-residue (2-methylpropanoyl)transferase] S-(2-methylpropanoyl)dihydrolipoyllysine + Thiamin diphosphate (R07600, EC 1.2.4.4). Catalysed by 2-oxoisovalerate dehydrogenase E1 component subunit alpha: pdhA, CGQ24_06060, CGQ24_14345; 2-oxoisovalerate dehydrogenase E1 component subunit beta: CGQ24_03305, CGQ24_06065, CGQ24_14340.
(S)-3-Methyl-2-oxopentanoic acid + Thiamin diphosphate => 2-Methyl-1-hydroxybutyl-ThPP. (S)-3-Methyl-2-oxopentanoic acid + Thiamin diphosphate <=> 2-Methyl-1-hydroxybutyl-ThPP + CO2 (R07603, EC 1.2.4.4). Catalysed by 2-oxoisovalerate dehydrogenase E1 component subunit alpha: pdhA, CGQ24_06060, CGQ24_14345; 2-oxoisovalerate dehydrogenase E1 component subunit beta: CGQ24_03305, CGQ24_06065, CGQ24_14340.
Enzyme N6-(lipoyl)lysine + 2-Methyl-1-hydroxybutyl-ThPP => [Dihydrolipoyllysine-residue (2-methylpropanoyl)transferase] S-(2-methylbutanoyl)dihydrolipoyllysine + Thiamin diphosphate. 2-Methyl-1-hydroxybutyl-ThPP + Enzyme N6-(lipoyl)lysine <=> [Dihydrolipoyllysine-residue (2-methylpropanoyl)transferase] S-(2-methylbutanoyl)dihydrolipoyllysine + Thiamin diphosphate (R07604, EC 1.2.4.4). Catalysed by 2-oxoisovalerate dehydrogenase E1 component subunit alpha: pdhA, CGQ24_06060, CGQ24_14345; 2-oxoisovalerate dehydrogenase E1 component subunit beta: CGQ24_03305, CGQ24_06065, CGQ24_14340.
[Dihydrolipoyllysine-residue (2-methylpropanoyl)transferase] S-(2-methylbutanoyl)dihydrolipoyllysine => (S)-2-Methylbutanoyl-CoA + Enzyme N6-(dihydrolipoyl)lysine. (S)-2-Methylbutanoyl-CoA + Enzyme N6-(dihydrolipoyl)lysine <=> CoA + [Dihydrolipoyllysine-residue (2-methylpropanoyl)transferase] S-(2-methylbutanoyl)dihydrolipoyllysine (R03174, EC 2.3.1.168). Catalysed by 2-oxoisovalerate dehydrogenase E2 component (dihydrolipoyl transacylase): CGQ24_03310, CGQ24_06070, CGQ24_14335.
(S)-2-Methylbutanoyl-CoA => 2-Methylbut-2-enoyl-CoA. (S)-2-Methylbutanoyl-CoA + Acceptor <=> 2-Methylbut-2-enoyl-CoA + Reduced acceptor (R03172, EC 1.3.8.5). Catalysed by short-chain 2-methylacyl-CoA dehydrogenase: CGQ24_14280.
2-Methylacetoacetyl-CoA => Propanoyl-CoA + Acetyl-CoA. Propanoyl-CoA + Acetyl-CoA <=> CoA + 2-Methylacetoacetyl-CoA (R00927, EC 2.3.1.16). Catalysed by acetyl-CoA acyltransferase: CGQ24_08420, CGQ24_10225.
Acetyl-CoA <=> Acetoacetyl-CoA. 2 Acetyl-CoA <=> CoA + Acetoacetyl-CoA (R00238, EC 2.3.1.16, 2.3.1.9). Catalysed by acetyl-CoA C-acetyltransferase: CGQ24_01675, CGQ24_04660, CGQ24_10370, CGQ24_10865; acetyl-CoA acyltransferase: CGQ24_08420, CGQ24_10225.
[Dihydrolipoyllysine-residue (2-methylpropanoyl)transferase] S-(2-methylpropanoyl)dihydrolipoyllysine => 2-Methylpropanoyl-CoA + Enzyme N6-(dihydrolipoyl)lysine. 2-Methylpropanoyl-CoA + Enzyme N6-(dihydrolipoyl)lysine <=> CoA + [Dihydrolipoyllysine-residue (2-methylpropanoyl)transferase] S-(2-methylpropanoyl)dihydrolipoyllysine (R02662, EC 2.3.1.168). Catalysed by 2-oxoisovalerate dehydrogenase E2 component (dihydrolipoyl transacylase): CGQ24_03310, CGQ24_06070, CGQ24_14335.
2-Methylpropanoyl-CoA => 2-Methylprop-2-enoyl-CoA. 2-Methylpropanoyl-CoA + Acceptor <=> 2-Methylprop-2-enoyl-CoA + Reduced acceptor (R02661, EC 1.3.8.5). Catalysed by short-chain 2-methylacyl-CoA dehydrogenase: CGQ24_14280.
(S)-3-Hydroxyisobutyrate <=> (S)-Methylmalonate semialdehyde. (S)-3-Hydroxyisobutyrate + NAD+ <=> (S)-Methylmalonate semialdehyde + NADH + H+ (R05066, EC 1.1.1.31). Catalysed by 3-hydroxyisobutyrate dehydrogenase: mmsB (CGQ24_18265).
(S)-Methylmalonate semialdehyde => Methylmalonate. (S)-Methylmalonate semialdehyde + NAD+ + H2O <=> Methylmalonate + NADH + H+ (R03869, EC 1.2.1.3). Catalysed by aldehyde dehydrogenase (NAD+): CGQ24_00185, CGQ24_02300, CGQ24_09900.
Acetoacetate <=> Acetoacetyl-CoA. Succinyl-CoA + Acetoacetate <=> Succinate + Acetoacetyl-CoA (R00410, EC 2.8.3.5). Catalysed by 3-oxoacid CoA-transferase subunit A: CGQ24_01685; 3-oxoacid CoA-transferase subunit B: CGQ24_01680.
L-Valine <=> 3-Methyl-2-oxobutanoic acid. L-Valine + 2-Oxoglutarate <=> 3-Methyl-2-oxobutanoic acid + L-Glutamate (R01214, EC 2.6.1.42). Catalysed by branched-chain amino acid aminotransferase: CGQ24_11875.
2-Methyl-3-oxopropanoate => Propanoyl-CoA. 2-Methyl-3-oxopropanoate + CoA + NAD+ <=> Propanoyl-CoA + CO2 + NADH + H+ (R00922, EC 1.2.1.27). Catalysed by malonate-semialdehyde dehydrogenase (acetylating) / methylmalonate-semialdehyde dehydrogenase: mmsA (CGQ24_05045), mmsA (CGQ24_18275).
L-Isoleucine <=> (S)-3-Methyl-2-oxopentanoic acid. L-Isoleucine + 2-Oxoglutarate <=> (S)-3-Methyl-2-oxopentanoic acid + L-Glutamate (R02199, EC 2.6.1.42). Catalysed by branched-chain amino acid aminotransferase: CGQ24_11875.
L-3-Aminoisobutanoate <=> (S)-Methylmalonate semialdehyde. L-3-Aminoisobutanoate + 2-Oxoglutarate <=> (S)-Methylmalonate semialdehyde + L-Glutamate (R04188, EC 2.6.1.22). Catalysed by 4-aminobutyrate aminotransferase / (S)-3-amino-2-methylpropionate transaminase / 5-aminovalerate transaminase: gabT (CGQ24_06205), CGQ24_16320.
